KBase model GCF_001484935.1: Valine, leucine and isoleucine degradation
Organism: Acinetobacter johnsonii XBB1
12 reactions and 19 genes.
The model file names no subsystems; reactions are grouped by the subsystem or pathway that their identifiers have in BiGG, VMH, KEGG or MetaCyc, so a group may be only a fragment of its pathway.

- NAD + 2-methyl-3-hydroxy-butyryl-CoA <=> NADH + H+ + 2-Methylacetoacetyl-CoA in the cytosol. (2S,3S)-3-hydroxy-2-methylbutanoyl-CoA:NAD+ oxidoreductase (EC 1.1.1.178, 1.1.1.35), encoded by RZ95_RS03220 and RZ95_RS15405 and RZ95_RS06155.
- Acetyl-CoA + Propionyl-CoA <=> CoA + 2-Methylacetoacetyl-CoA in the cytosol. acetyl-CoA:propanoyl-CoA 2-C-acetyltransferase (EC 2.3.1.16, 2.3.1.9), encoded by RZ95_RS08955 and RZ95_RS07745 and RZ95_RS03225 and RZ95_RS15410 and RZ95_RS18220 and RZ95_RS03270.
- HMG-CoA <=> H2O + 3-Methylglutaconyl-CoA in the cytosol. (S)-3-Hydroxy-3-methylglutaryl-CoA hydro-lyase (trans-3-methylglutaconyl-CoA-forming) (EC 4.2.1.18), encoded by RZ95_RS05475.
- ATP + H2CO3 + Dimethylacryloyl-CoA <=> ADP + Phosphate + H+ + 3-Methylglutaconyl-CoA in the cytosol. 3-Methylcrotonoyl-CoA:carbon-dioxide ligase (ADP-forming) (EC 6.4.1.4), encoded by RZ95_RS05470 or RZ95_RS05480.
- 2-Oxoglutarate + L-Isoleucine <=> L-Glutamate + 3MOP in the cytosol. L-Isoleucine:2-oxoglutarate aminotransferase (EC 2.6.1.42), encoded by RZ95_RS02750.
- 2-Oxoglutarate + L-Valine <=> L-Glutamate + 3-Methyl-2-oxobutanoate in the cytosol. L-Valine:2-oxoglutarate aminotransferase (EC 2.6.1.42, 2.6.1.6), encoded by RZ95_RS02750.
- 2-Oxoglutarate + L-Leucine <=> L-Glutamate + 4MOP in the cytosol. L-Leucine:2-oxoglutarate aminotransferase (EC 2.6.1.42, 2.6.1.6, 2.6.1.67), encoded by RZ95_RS02750.
- H2O + Methacrylyl-CoA <=> (S)-3-Hydroxyisobutyryl-CoA in the cytosol. (S)-3-Hydroxyisobutyryl-CoA hydro-lyase (EC 4.2.1.17), encoded by RZ95_RS15405 and RZ95_RS13995 and RZ95_RS11925 and RZ95_RS10805.
- H2O + (S)-3-Hydroxyisobutyryl-CoA => CoA + H+ + 3-Hydroxyisobutyrate in the cytosol. (S)-3-Hydroxyisobutyryl-CoA hydrolase (EC 3.1.2.4), encoded by RZ95_RS07575.
- 2-methyl-3-hydroxy-butyryl-CoA <=> H2O + Tiglyl-CoA in the cytosol. (2S,3S)-3-Hydroxy-2-methylbutanoyl-CoA hydro-liase (EC 4.2.1.17), encoded by (RZ95_RS10805 and RZ95_RS13995 and RZ95_RS11925 and RZ95_RS15405) or RZ95_RS03220.
- FADH2 + Tiglyl-CoA => FAD + H+ + 2-Methylbutyryl-CoA in the cytosol. Branched-chain acyl-CoA dehydrogenase (EC 1.3.99.12), encoded by RZ95_RS08195.
- FADH2 + Dimethylacryloyl-CoA => FAD + H+ + Isovaleryl-CoA in the cytosol. 3-Methylbutanoyl-CoA:(acceptor) 2,3-oxidoreductase (EC 1.3.8.4, 1.3.99.10, 1.3.99.3), encoded by RZ95_RS05485.